Citric acid cycle in Escherichia coli P0301867 7
Subsystem of AGORA2 Escherichia coli P0301867 7, a genome-scale metabolic model of Escherichia coli P0301867 7, version 2.01. It holds 25 reactions and 34 genes.

1. aconitase (half-reaction A, Citrate hydro-lyase) (ACONTa), EC 4.2.1.3
   Citrate <-> cis-Aconitate + H2O  (cytosol)
   Genes: ECP03018677_RS00935 or (ECP03018677_RS07505 and ECP03018677_RS07505)

2. aconitase (half-reaction B, Isocitrate hydro-lyase) (ACONTb), EC 4.2.1.3
   cis-Aconitate + H2O <-> Isocitrate  (cytosol)
   Genes: ECP03018677_RS00935 or (ECP03018677_RS07505 and ECP03018677_RS07505)

3. isocitrate dehydrogenase NAD irreversible (ICDHxi)
   Isocitrate + NAD+ -> 2-Oxoglutarate + CO2 + NADH  (cytosol)

4. 2-oxoglutarate dehydrogenase (r0163c), EC 1.2.4.2
   2-Oxoglutarate + H+ + Thiamine diphosphate -> 3-Carboxy-1-hydroxypropyl-ThPP + CO2  (cytosol)
   Genes: 1116070.3.175_13.peg or 1116070.3.767_11.peg or 1116070.3.768_12.peg

5. 3-Carboxy-1-hydroxypropyl-ThPP:lipoamide (3CARLPDH), EC 1.2.4.2
   3-Carboxy-1-hydroxypropyl-ThPP + lipoamide <-> S-Succinyldihydrolipoamide + Thiamine diphosphate  (cytosol)
   Genes: 1116070.3.175_13.peg or 1116070.3.767_11.peg or 1116070.3.768_12.peg

6. Isocitrate Dehydrogenase (NADP) (ICDHy), EC 1.1.1.42
   Isocitrate + NADP+ -> 2-Oxoglutarate + CO2 + NADPH  (cytosol)
   Genes: 1116070.3.1297_7.peg or 1116070.3.845_7.peg

7. Isocitrate lyase (ICL), EC 4.1.3.1
   Isocitrate -> glyoxylate + Succinate  (cytosol)
   Genes: 1116070.3.4483_41.peg

8. succinate dehydrogenase (SUCD1i)
   FAD + Succinate -> FADH2 + Fumarate  (cytosol)

9. fumarate reductase (FRD2), EC 1.3.99.1
   Fumarate + Menaquinol 8 -> Menaquinone 8 + Succinate  (cytosol)
   Genes: 1116070.3.4647_26.peg or 1116070.3.4648_24.peg

10. Malate dehydrogenase (menaquinone 8 as acceptor) (MDH3), EC 1.1.5.4
   L-malate + Menaquinone 8 -> Menaquinol 8 + Oxaloacetate  (cytosol)
   Genes: 1116070.3.2484_40.peg

11. Malate Dehydrogenase (MDH), EC 1.1.1.299, 1.1.1.37
   L-malate + NAD+ <-> H+ + NADH + Oxaloacetate  (cytosol)
   Genes: 1116070.3.3605_38.peg

12. Oxaloacetate synthase, reversible (OAASr), EC 2.3.3.1, 2.3.3.3, 4.1.3.7
   Citrate + CoA + H+ <-> Acetyl-CoA + H2O + Oxaloacetate  (cytosol)
   Genes: 1116070.3.760.peg

13. phosphoenolpyruvate carboxykinase (PPCK), EC 4.1.1.49
   ATP + Oxaloacetate -> ADP + CO2 + Phosphoenolpyruvate  (cytosol)

14. succinate dehydrogenase (irreversible) (menaquinone8) (SUCDimq)
   Menaquinone 8 + Succinate -> Fumarate + Menaquinol 8  (cytosol)
   Genes: 1116070.3.762_29.peg or 1116070.3.763_33.peg or 1116070.3.764_27.peg

15. fumarate reductase (FRD3), EC 1.3.99.1
   2-Demethylmenaquinol 8 + Fumarate -> 2-Demethylmenaquinone 8 + Succinate  (cytosol)
   Genes: 1116070.3.4647_26.peg or 1116070.3.4648_24.peg

16. succinate dehydrogenase (irreversible) (SUCDi), EC 1.3.5.2
   Ubiquinone-8 + Succinate -> Fumarate + Ubiquinol-8  (cytosol)
   Genes: 1116070.3.762_29.peg or 1116070.3.763_33.peg or 1116070.3.764_27.peg

17. fumarate reductase (FRD7), EC 1.3.99.1
   Fumarate + Ubiquinol-8 -> Ubiquinone-8 + Succinate  (cytosol)

18. succinyl-CoA synthetase (ADP-forming) (SUCOAS), EC 6.2.1.5
   ATP + CoA + Succinate <-> ADP + phosphate + Succinyl-CoA  (cytosol)
   Genes: 1116070.3.769_21.peg or 1116070.3.770_20.peg

19. succinyl-CoA:enzyme N6-(dihydrolipoyl)lysine S-succinyltransferase, irreversible (r0556ci)
   dihydrolipoamide + Succinyl-CoA -> S-Succinyldihydrolipoamide + CoA  (cytosol)
   Genes: 1116070.3.175_13.peg or 1116070.3.767_11.peg or 1116070.3.768_12.peg

20. Fumarase (FUM), EC 4.2.1.2
   Fumarate + H2O <-> L-malate  (cytosol)
   Genes: 1116070.3.1832_36.peg or 1116070.3.1833_34.peg or 1116070.3.4600_34.peg or 1116070.3.4633_36.peg

21. (S)-Malate:FAD oxidoreductase, irreversible (MALFADOi)
   FAD + L-malate -> FADH2 + Oxaloacetate  (cytosol)
   Genes: ECP03018677_RS12570

22. Malate dehydrogenase (ubiquinone 8 as acceptor) (MDH2), EC 1.1.5.4
   L-malate + Ubiquinone-8 -> Oxaloacetate + Ubiquinol-8  (cytosol)
   Genes: 1116070.3.2484_40.peg

23. malic enzyme (NAD) (ME1), EC 1.1.1.38
   L-malate + NAD+ -> CO2 + NADH + Pyruvate  (cytosol)
   Genes: ECP03018677_RS08535

24. Citrate Lyase (CITL), EC 4.1.3.6
   Citrate -> Acetate + Oxaloacetate  (cytosol)
   Genes: ECP03018677_RS03315 or ECP03018677_RS03310 or ECP03018677_RS03320

25. succinate dehyrdogenase (SUCD4), EC 1.3.99.1
   FADH2 + Ubiquinone-8 <-> FAD + Ubiquinol-8  (cytosol)
   Genes: ((ECP03018677_RS23435 or ECP03018677_RS03840 or ECP03018677_RS23695) and (ECP03018677_RS23430 or ECP03018677_RS03845)) or ECP03018677_RS03830 or ECP03018677_RS03835